Formation and hydrolysis of cholesterol esters in Homo sapiens
Subsystem of HOP92 (SysBioChalmers/EnzymeConstrained_humanModels), a genome-scale metabolic model of Homo sapiens. It holds 126 reactions and 2 genes.

1. HMR_3537
   cholesterol-ester pool -> 0.0001 cholesterol-ester-10,13,16,19-docosa + 0.0001 cholesterol-ester-10,13,16-docosa + 0.0001 cholesterol-ester-10-hepta + 0.0001 cholesterol-ester-11,14,17-eico + 0.0001 cholesterol-ester-11,14-eicosa + 0.0001 cholesterol-ester-11-docose + 0.0001 cholesterol-ester-11-eico + 0.0001 cholesterol-ester-12,15,18,21-tetracosa + 0.0001 cholesterol-ester-13,16,19-doco + 0.0001 cholesterol-ester-13,16-docosa + 0.0001 cholesterol-ester-13-docose + 0.0001 cholesterol-ester-13-eicose + 0.0001 cholesterol-ester-13-octade + 0.0001 cholesterol-ester-15-tetra + 0.0041 cholesterol-ester-4,7,10,13,16,19-doco + 0.0001 cholesterol-ester-4,7,10,13,16-docosa + 0.0071 cholesterol-ester-5,8,11,14,17-eico + 0.0001 cholesterol-ester-5,8,11-eico + 0.0001 cholesterol-ester-5-tetra + 0.0001 cholesterol-ester-6,9,12,15,18,21-tetra + 0.0001 cholesterol-ester-6,9,12,15,18-tetraco + 0.0001 cholesterol-ester-6,9,12,15-octa + 0.0001 cholesterol-ester-6,9-octa + 0.0001 cholesterol-ester-7,10,13,16,19-docosa + 0.0001 cholesterol-ester-7,10,13,16-docosa + 0.0406 cholesterol-ester-7-hexa + 0.0001 cholesterol-ester-7-octade + 0.0001 cholesterol-ester-7-tetrade + 0.0001 cholesterol-ester-8,11,14,17-eico + 0.0001 cholesterol-ester-8,11-eico + 0.0001 cholesterol-ester-9,12,15,18,21-tetra + 0.0001 cholesterol-ester-9,12,15,18-tetraco + 0.0001 cholesterol-ester-9-eicose + 0.0001 cholesterol-ester-9-heptade + 0.0001 cholesterol-ester-9-octa + 0.0001 cholesterol-ester-9-tetrade + 0.0518 cholesterol-ester-arach + 0.0001 cholesterol-ester-cis-vac + 0.005 cholesterol-ester-dihomo-gamma + 0.0001 cholesterol-ester-docosa + 0.0001 cholesterol-ester-eico + 0.0001 cholesterol-ester-gamma-lin + 0.0001 cholesterol-ester-heneico + 0.0001 cholesterol-ester-hepta + 0.0001 cholesterol-ester-hexacosa + 0.0001 cholesterol-ester-hexecose + 0.0001 cholesterol-ester-laur + 0.5254 cholesterol-ester-lin + 0.0061 cholesterol-ester-linolen + 0.0081 cholesterol-ester-myrist + 0.0001 cholesterol-ester-nanode + 0.1958 cholesterol-ester-ol + 0.138 cholesterol-ester-palm + 0.0001 cholesterol-ester-palmn + 0.0001 cholesterol-ester-penta + 0.0132 cholesterol-ester-stea + 0.0001 cholesterol-ester-tetraco + 0.0001 cholesterol-ester-trico + 0.0001 cholesterol-ester-tridec  (lysosome)

2. HMR_3581, EC 3.1.1.13
   cholesterol-ester-4,7,10,13,16,19-doco + H2O -> cholesterol + DHA + H+  (lysosome)
   Genes: LIPA

3. HMR_3577, EC 3.1.1.13
   cholesterol-ester-5,8,11,14,17-eico + H2O -> cholesterol + EPA + H+  (lysosome)
   Genes: LIPA

4. HMR_3546, EC 3.1.1.13
   cholesterol-ester-7-hexa + H2O -> 7-palmitoleic acid + cholesterol + H+  (lysosome)
   Genes: LIPA

5. HMR_3589, EC 3.1.1.13
   cholesterol-ester-arach + H2O -> arachidonate + cholesterol + H+  (lysosome)
   Genes: LIPA
   Evidence: PMID 11230747, 8112342

6. HMR_3588, EC 3.1.1.13
   cholesterol-ester-dihomo-gamma + H2O -> cholesterol + dihomo-gamma-linolenate + H+  (lysosome)
   Genes: LIPA

7. HMR_3586, EC 3.1.1.13
   cholesterol-ester-lin + H2O -> cholesterol + H+ + linoleate  (lysosome)
   Genes: LIPA
   Evidence: PMID 11230747, 8112342

8. HMR_3574, EC 3.1.1.13
   cholesterol-ester-linolen + H2O -> cholesterol + H+ + linolenate  (lysosome)
   Genes: LIPA

9. HMR_3540, EC 3.1.1.13
   cholesterol-ester-myrist + H2O -> cholesterol + H+ + myristic acid  (lysosome)
   Genes: LIPA

10. HMR_3552, EC 3.1.1.13
   cholesterol-ester-ol + H2O -> cholesterol + H+ + oleate  (lysosome)
   Genes: LIPA
   Evidence: PMID 11230747, 8112342

11. HMR_3545, EC 3.1.1.13
   cholesterol-ester-palm + H2O -> cholesterol + H+ + palmitate  (lysosome)
   Genes: LIPA
   Evidence: PMID 11230747, 8112342

12. HMR_3551, EC 3.1.1.13
   cholesterol-ester-stea + H2O -> cholesterol + H+ + stearate  (lysosome)
   Genes: LIPA
   Evidence: PMID 11230747, 8112342

13. Acyl Coenzyme A:Cholesterol O-Acyltransferase (HMR_3625), EC 2.3.1.26
   cholesterol + lauroyl-CoA -> cholesterol-ester-laur + CoA  (endoplasmic reticulum)
   Genes: SOAT1

14. Steryl-Ester Acylhydrolase (HMR_3684), EC 3.1.1.13
   cholesterol-ester-laur + H2O -> cholesterol + H+ + lauric acid  (endoplasmic reticulum)
   Genes: LIPA

15. Acyl Coenzyme A:Cholesterol O-Acyltransferase (HMR_3626), EC 2.3.1.26
   cholesterol + tridecanoyl-CoA -> cholesterol-ester-tridec + CoA  (endoplasmic reticulum)
   Genes: SOAT1

16. Steryl-Ester Acylhydrolase (HMR_3685), EC 3.1.1.13
   cholesterol-ester-tridec + H2O -> cholesterol + H+ + tridecylic acid  (endoplasmic reticulum)
   Genes: LIPA

17. Acyl Coenzyme A:Cholesterol O-Acyltransferase (HMR_3627), EC 2.3.1.26
   cholesterol + myristoyl-CoA -> cholesterol-ester-myrist + CoA  (endoplasmic reticulum)
   Genes: SOAT1

18. Steryl-Ester Acylhydrolase (HMR_3686), EC 3.1.1.13
   cholesterol-ester-myrist + H2O -> cholesterol + H+ + myristic acid  (endoplasmic reticulum)
   Genes: LIPA

19. Acyl Coenzyme A:Cholesterol O-Acyltransferase (HMR_3628), EC 2.3.1.26
   (9E)-tetradecenoyl-CoA + cholesterol -> cholesterol-ester-9-tetrade + CoA  (endoplasmic reticulum)
   Genes: SOAT1

20. Steryl-Ester Acylhydrolase (HMR_3687), EC 3.1.1.13
   cholesterol-ester-9-tetrade + H2O -> (9E)-tetradecenoic acid + cholesterol + H+  (endoplasmic reticulum)
   Genes: LIPA

21. Acyl Coenzyme A:Cholesterol O-Acyltransferase (HMR_3629), EC 2.3.1.26
   (7Z)-tetradecenoyl-CoA + cholesterol -> cholesterol-ester-7-tetrade + CoA  (endoplasmic reticulum)
   Genes: SOAT1

22. Steryl-Ester Acylhydrolase (HMR_3688), EC 3.1.1.13
   cholesterol-ester-7-tetrade + H2O -> (7Z)-tetradecenoic acid + cholesterol + H+  (endoplasmic reticulum)
   Genes: LIPA

23. Acyl Coenzyme A:Cholesterol O-Acyltransferase (HMR_3630), EC 2.3.1.26
   5-tetradecenoyl-CoA + cholesterol -> cholesterol-ester-5-tetra + CoA  (endoplasmic reticulum)
   Genes: SOAT1

24. Steryl-Ester Acylhydrolase (HMR_3689), EC 3.1.1.13
   cholesterol-ester-5-tetra + H2O -> cholesterol + H+ + physeteric acid  (endoplasmic reticulum)
   Genes: LIPA

25. Acyl Coenzyme A:Cholesterol O-Acyltransferase (HMR_3631), EC 2.3.1.26
   cholesterol + pentadecanoyl-CoA -> cholesterol-ester-penta + CoA  (endoplasmic reticulum)
   Genes: SOAT1

26. Steryl-Ester Acylhydrolase (HMR_3690), EC 3.1.1.13
   cholesterol-ester-penta + H2O -> cholesterol + H+ + pentadecylic acid  (endoplasmic reticulum)
   Genes: LIPA

27. HMR_3632, EC 2.3.1.26
   cholesterol + palmitoyl-CoA -> cholesterol-ester-palm + CoA  (endoplasmic reticulum)
   Genes: SOAT1
   Evidence: PMID 2760547, 7822296, 9242919

28. HMR_3691, EC 3.1.1.13
   cholesterol-ester-palm + H2O -> cholesterol + H+ + palmitate  (endoplasmic reticulum)
   Genes: LIPA
   Evidence: PMID 11230747, 8112342

29. Acyl Coenzyme A:Cholesterol O-Acyltransferase (HMR_3633), EC 2.3.1.26
   7-hexadecenoyl-CoA + cholesterol -> cholesterol-ester-7-hexa + CoA  (endoplasmic reticulum)
   Genes: SOAT1

30. Steryl-Ester Acylhydrolase (HMR_3692), EC 3.1.1.13
   cholesterol-ester-7-hexa + H2O -> 7-palmitoleic acid + cholesterol + H+  (endoplasmic reticulum)
   Genes: LIPA

31. HMR_3634, EC 2.3.1.26
   cholesterol + palmitoleoyl-CoA -> cholesterol-ester-palmn + CoA  (endoplasmic reticulum)
   Genes: SOAT1
   Evidence: PMID 2760547, 7822296, 9242919

32. HMR_3693, EC 3.1.1.13
   cholesterol-ester-palmn + H2O -> cholesterol + palmitolate  (endoplasmic reticulum)
   Genes: LIPA
   Evidence: PMID 11230747, 8112342

33. Acyl Coenzyme A:Cholesterol O-Acyltransferase (HMR_3635), EC 2.3.1.26
   cholesterol + heptadecanoyl-CoA -> cholesterol-ester-hepta + CoA  (endoplasmic reticulum)
   Genes: SOAT1

34. Steryl-Ester Acylhydrolase (HMR_3694), EC 3.1.1.13
   cholesterol-ester-hepta + H2O -> cholesterol + H+ + margaric acid  (endoplasmic reticulum)
   Genes: LIPA

35. Acyl Coenzyme A:Cholesterol O-Acyltransferase (HMR_3636), EC 2.3.1.26
   (10Z)-heptadecenoyl-CoA + cholesterol -> cholesterol-ester-10-hepta + CoA  (endoplasmic reticulum)
   Genes: SOAT1

36. Steryl-Ester Acylhydrolase (HMR_3695), EC 3.1.1.13
   cholesterol-ester-10-hepta + H2O -> (10Z)-heptadecenoic acid + cholesterol + H+  (endoplasmic reticulum)
   Genes: LIPA

37. Acyl Coenzyme A:Cholesterol O-Acyltransferase (HMR_3637), EC 2.3.1.26
   9-heptadecenoyl-CoA + cholesterol -> cholesterol-ester-9-heptade + CoA  (endoplasmic reticulum)
   Genes: SOAT1

38. Steryl-Ester Acylhydrolase (HMR_3696), EC 3.1.1.13
   cholesterol-ester-9-heptade + H2O -> 9-heptadecylenic acid + cholesterol + H+  (endoplasmic reticulum)
   Genes: LIPA

39. HMR_3638, EC 2.3.1.26
   cholesterol + stearoyl-CoA -> cholesterol-ester-stea + CoA  (endoplasmic reticulum)
   Genes: SOAT1
   Evidence: PMID 2760547, 7822296, 9242919

40. HMR_3697, EC 3.1.1.13
   cholesterol-ester-stea + H2O -> cholesterol + H+ + stearate  (endoplasmic reticulum)
   Genes: LIPA
   Evidence: PMID 11230747, 8112342

41. Acyl Coenzyme A:Cholesterol O-Acyltransferase (HMR_3639), EC 2.3.1.26
   (13Z)-octadecenoyl-CoA + cholesterol -> cholesterol-ester-13-octade + CoA  (endoplasmic reticulum)
   Genes: SOAT1

42. Steryl-Ester Acylhydrolase (HMR_3698), EC 3.1.1.13
   cholesterol-ester-13-octade + H2O -> (13Z)-octadecenoic acid + cholesterol + H+  (endoplasmic reticulum)
   Genes: LIPA

43. Acyl Coenzyme A:Cholesterol O-Acyltransferase (HMR_3640), EC 2.3.1.26
   cholesterol + cis-vaccenoyl-CoA -> cholesterol-ester-cis-vac + CoA  (endoplasmic reticulum)
   Genes: SOAT1

44. Steryl-Ester Acylhydrolase (HMR_3699), EC 3.1.1.13
   cholesterol-ester-cis-vac + H2O -> cholesterol + cis-vaccenic acid + H+  (endoplasmic reticulum)
   Genes: LIPA

45. HMR_3641, EC 2.3.1.26
   cholesterol + oleoyl-CoA -> cholesterol-ester-ol + CoA  (endoplasmic reticulum)
   Genes: SOAT1
   Evidence: PMID 2760547, 7822296, 9242919

46. HMR_3700, EC 3.1.1.13
   cholesterol-ester-ol + H2O -> cholesterol + H+ + oleate  (endoplasmic reticulum)
   Genes: LIPA
   Evidence: PMID 11230747, 8112342

47. Acyl Coenzyme A:Cholesterol O-Acyltransferase (HMR_3642), EC 2.3.1.26
   (9E)-octadecenoyl-CoA + cholesterol -> cholesterol-ester-9-octa + CoA  (endoplasmic reticulum)
   Genes: SOAT1

48. Steryl-Ester Acylhydrolase (HMR_3701), EC 3.1.1.13
   cholesterol-ester-9-octa + H2O -> cholesterol + elaidate + H+  (endoplasmic reticulum)
   Genes: LIPA

49. HMR_3643, EC 2.3.1.26
   (7Z)-octadecenoyl-CoA + cholesterol -> cholesterol-ester-7-octade + CoA  (endoplasmic reticulum)
   Genes: SOAT1

50. Acyl Coenzyme A:Cholesterol O-Acyltransferase (HMR_3644), EC 2.3.1.26
   (6Z,9Z)-octadecadienoyl-CoA + cholesterol -> cholesterol-ester-6,9-octa + CoA  (endoplasmic reticulum)
   Genes: SOAT1

51. Steryl-Ester Acylhydrolase (HMR_3703), EC 3.1.1.13
   cholesterol-ester-6,9-octa + H2O -> (6Z,9Z)-octadecadienoic acid + cholesterol + H+  (endoplasmic reticulum)
   Genes: LIPA

52. Acyl Coenzyme A:Cholesterol O-Acyltransferase (HMR_3645), EC 2.3.1.26
   cholesterol + nonadecanoyl-CoA -> cholesterol-ester-nanode + CoA  (endoplasmic reticulum)
   Genes: SOAT1

53. Steryl-Ester Acylhydrolase (HMR_3704), EC 3.1.1.13
   cholesterol-ester-nanode + H2O -> cholesterol + H+ + nonadecylic acid  (endoplasmic reticulum)
   Genes: LIPA

54. Acyl Coenzyme A:Cholesterol O-Acyltransferase (HMR_3646), EC 2.3.1.26
   cholesterol + eicosanoyl-CoA -> cholesterol-ester-eico + CoA  (endoplasmic reticulum)
   Genes: SOAT1

55. Steryl-Ester Acylhydrolase (HMR_3705), EC 3.1.1.13
   cholesterol-ester-eico + H2O -> cholesterol + eicosanoate + H+  (endoplasmic reticulum)
   Genes: LIPA

56. Acyl Coenzyme A:Cholesterol O-Acyltransferase (HMR_3647), EC 2.3.1.26
   (13Z)-eicosenoyl-CoA + cholesterol -> cholesterol-ester-13-eicose + CoA  (endoplasmic reticulum)
   Genes: SOAT1

57. Steryl-Ester Acylhydrolase (HMR_3706), EC 3.1.1.13
   cholesterol-ester-13-eicose + H2O -> (13Z)-eicosenoic acid + cholesterol + H+  (endoplasmic reticulum)
   Genes: LIPA

58. Acyl Coenzyme A:Cholesterol O-Acyltransferase (HMR_3648), EC 2.3.1.26
   (11Z)-eicosenoyl-CoA + cholesterol -> cholesterol-ester-11-eico + CoA  (endoplasmic reticulum)
   Genes: SOAT1

59. Steryl-Ester Acylhydrolase (HMR_3707), EC 3.1.1.13
   cholesterol-ester-11-eico + H2O -> cholesterol + cis-gondoic acid  (endoplasmic reticulum)
   Genes: LIPA

60. Acyl Coenzyme A:Cholesterol O-Acyltransferase (HMR_3649), EC 2.3.1.26
   9-eicosenoyl-CoA + cholesterol -> cholesterol-ester-9-eicose + CoA  (endoplasmic reticulum)
   Genes: SOAT1

61. Steryl-Ester Acylhydrolase (HMR_3708), EC 3.1.1.13
   cholesterol-ester-9-eicose + H2O -> 9-eicosenoic acid + cholesterol + H+  (endoplasmic reticulum)
   Genes: LIPA

62. Acyl Coenzyme A:Cholesterol O-Acyltransferase (HMR_3650), EC 2.3.1.26
   (8Z,11Z)-eicosadienoyl-CoA + cholesterol -> cholesterol-ester-8,11-eico + CoA  (endoplasmic reticulum)
   Genes: SOAT1

63. Steryl-Ester Acylhydrolase (HMR_3709), EC 3.1.1.13
   cholesterol-ester-8,11-eico + H2O -> 8,11-eicosadienoic acid + cholesterol + H+  (endoplasmic reticulum)
   Genes: LIPA

64. Acyl Coenzyme A:Cholesterol O-Acyltransferase (HMR_3651), EC 2.3.1.26
   (5Z,8Z,11Z)-eicosatrienoyl-CoA + cholesterol -> cholesterol-ester-5,8,11-eico + CoA  (endoplasmic reticulum)
   Genes: SOAT1

65. Steryl-Ester Acylhydrolase (HMR_3710), EC 3.1.1.13
   cholesterol-ester-5,8,11-eico + H2O -> cholesterol + mead acid  (endoplasmic reticulum)
   Genes: LIPA

66. Acyl Coenzyme A:Cholesterol O-Acyltransferase (HMR_3652), EC 2.3.1.26
   cholesterol + heneicosanoyl-CoA -> cholesterol-ester-heneico + CoA  (endoplasmic reticulum)
   Genes: SOAT1

67. Steryl-Ester Acylhydrolase (HMR_3711), EC 3.1.1.13
   cholesterol-ester-heneico + H2O -> cholesterol + H+ + henicosanoic acid  (endoplasmic reticulum)
   Genes: LIPA

68. Acyl Coenzyme A:Cholesterol O-Acyltransferase (HMR_3653), EC 2.3.1.26
   cholesterol + docosanoyl-CoA -> cholesterol-ester-docosa + CoA  (endoplasmic reticulum)
   Genes: SOAT1

69. Steryl-Ester Acylhydrolase (HMR_3712), EC 3.1.1.13
   cholesterol-ester-docosa + H2O -> behenic acid + cholesterol + H+  (endoplasmic reticulum)
   Genes: LIPA

70. Acyl Coenzyme A:Cholesterol O-Acyltransferase (HMR_3654), EC 2.3.1.26
   (13Z)-docosenoyl-CoA + cholesterol -> cholesterol-ester-13-docose + CoA  (endoplasmic reticulum)
   Genes: SOAT1

71. Steryl-Ester Acylhydrolase (HMR_3713), EC 3.1.1.13
   cholesterol-ester-13-docose + H2O -> cholesterol + cis-erucic acid + H+  (endoplasmic reticulum)
   Genes: LIPA

72. Acyl Coenzyme A:Cholesterol O-Acyltransferase (HMR_3655), EC 2.3.1.26
   (11Z)-docosenoyl-CoA + cholesterol -> cholesterol-ester-11-docose + CoA  (endoplasmic reticulum)
   Genes: SOAT1

73. Steryl-Ester Acylhydrolase (HMR_3714), EC 3.1.1.13
   cholesterol-ester-11-docose + H2O -> cholesterol + cis-cetoleic acid + H+  (endoplasmic reticulum)
   Genes: LIPA

74. Acyl Coenzyme A:Cholesterol O-Acyltransferase (HMR_3656), EC 2.3.1.26
   cholesterol + tricosanoyl-CoA -> cholesterol-ester-trico + CoA  (endoplasmic reticulum)
   Genes: SOAT1

75. Steryl-Ester Acylhydrolase (HMR_3715), EC 3.1.1.13
   cholesterol-ester-trico + H2O -> cholesterol + H+ + tricosanoic acid  (endoplasmic reticulum)
   Genes: LIPA

76. Acyl Coenzyme A:Cholesterol O-Acyltransferase (HMR_3657), EC 2.3.1.26
   cholesterol + tetracosanoyl-CoA -> cholesterol-ester-tetraco + CoA  (endoplasmic reticulum)
   Genes: SOAT1

77. Steryl-Ester Acylhydrolase (HMR_3716), EC 3.1.1.13
   cholesterol-ester-tetraco + H2O -> cholesterol + H+ + lignocerate  (endoplasmic reticulum)
   Genes: LIPA

78. Acyl Coenzyme A:Cholesterol O-Acyltransferase (HMR_3658), EC 2.3.1.26
   (15Z)-tetracosenoyl-CoA + cholesterol -> cholesterol-ester-15-tetra + CoA  (endoplasmic reticulum)
   Genes: SOAT1

79. Steryl-Ester Acylhydrolase (HMR_3717), EC 3.1.1.13
   cholesterol-ester-15-tetra + H2O -> cholesterol + H+ + nervonic acid  (endoplasmic reticulum)
   Genes: LIPA

80. Acyl Coenzyme A:Cholesterol O-Acyltransferase (HMR_3659), EC 2.3.1.26
   cholesterol + hexacosanoyl-CoA -> cholesterol-ester-hexacosa + CoA  (endoplasmic reticulum)
   Genes: SOAT1

81. Steryl-Ester Acylhydrolase (HMR_3718), EC 3.1.1.13
   cholesterol-ester-hexacosa + H2O -> cerotic acid + cholesterol + H+  (endoplasmic reticulum)
   Genes: LIPA

82. Acyl Coenzyme A:Cholesterol O-Acyltransferase (HMR_3660), EC 2.3.1.26
   cholesterol + hexacosenoyl-CoA -> cholesterol-ester-hexecose + CoA  (endoplasmic reticulum)
   Genes: SOAT1

83. Steryl-Ester Acylhydrolase (HMR_3719), EC 3.1.1.13
   cholesterol-ester-hexecose + H2O -> cholesterol + H+ + ximenic acid  (endoplasmic reticulum)
   Genes: LIPA

84. HMR_3661, EC 2.3.1.26
   cholesterol + linolenoyl-CoA -> cholesterol-ester-linolen + CoA  (endoplasmic reticulum)
   Genes: SOAT1
   Evidence: PMID 2760547, 7822296, 9242919

85. HMR_3720, EC 3.1.1.13
   cholesterol-ester-linolen + H2O -> cholesterol + H+ + linolenate  (endoplasmic reticulum)
   Genes: LIPA
   Evidence: PMID 11230747, 8112342

86. Acyl Coenzyme A:Cholesterol O-Acyltransferase (HMR_3662), EC 2.3.1.26
   (6Z,9Z,12Z,15Z)-octadecatetraenoyl-CoA + cholesterol -> cholesterol-ester-6,9,12,15-octa + CoA  (endoplasmic reticulum)
   Genes: SOAT1

87. Steryl-Ester Acylhydrolase (HMR_3721), EC 3.1.1.13
   cholesterol-ester-6,9,12,15-octa + H2O -> cholesterol + H+ + stearidonic acid  (endoplasmic reticulum)
   Genes: LIPA

88. Acyl Coenzyme A:Cholesterol O-Acyltransferase (HMR_3663), EC 2.3.1.26
   (8Z,11Z,14Z,17Z)-eicosatetraenoyl-CoA + cholesterol -> cholesterol-ester-8,11,14,17-eico + CoA  (endoplasmic reticulum)
   Genes: SOAT1

89. Steryl-Ester Acylhydrolase (HMR_3722), EC 3.1.1.13
   cholesterol-ester-8,11,14,17-eico + H2O -> cholesterol + H+ + omega-3-arachidonic acid  (endoplasmic reticulum)
   Genes: LIPA

90. Acyl Coenzyme A:Cholesterol O-Acyltransferase (HMR_3664), EC 2.3.1.26
   (5Z,8Z,11Z,14Z,17Z)-eicosapentaenoyl-CoA + cholesterol -> cholesterol-ester-5,8,11,14,17-eico + CoA  (endoplasmic reticulum)
   Genes: SOAT1

91. Steryl-Ester Acylhydrolase (HMR_3723), EC 3.1.1.13
   cholesterol-ester-5,8,11,14,17-eico + H2O -> cholesterol + EPA + H+  (endoplasmic reticulum)
   Genes: LIPA

92. Acyl Coenzyme A:Cholesterol O-Acyltransferase (HMR_3665), EC 2.3.1.26
   (7Z,10Z,13Z,16Z,19Z)-docosapentaenoyl-CoA + cholesterol -> cholesterol-ester-7,10,13,16,19-docosa + CoA  (endoplasmic reticulum)
   Genes: SOAT1

93. Steryl-Ester Acylhydrolase (HMR_3724), EC 3.1.1.13
   cholesterol-ester-7,10,13,16,19-docosa + H2O -> cholesterol + DPA + H+  (endoplasmic reticulum)
   Genes: LIPA

94. Acyl Coenzyme A:Cholesterol O-Acyltransferase (HMR_3666), EC 2.3.1.26
   (9Z,12Z,15Z,18Z,21Z)-tetracosapentaenoyl-CoA + cholesterol -> cholesterol-ester-9,12,15,18,21-tetra + CoA  (endoplasmic reticulum)
   Genes: SOAT1

95. Steryl-Ester Acylhydrolase (HMR_3725), EC 3.1.1.13
   cholesterol-ester-9,12,15,18,21-tetra + H2O -> (9Z,12Z,15Z,18Z,21Z)-TPA + cholesterol + H+  (endoplasmic reticulum)
   Genes: LIPA

96. Acyl Coenzyme A:Cholesterol O-Acyltransferase (HMR_3667), EC 2.3.1.26
   (6Z,9Z,12Z,15Z,18Z,21Z)-tetracosahexaenoyl-CoA + cholesterol -> cholesterol-ester-6,9,12,15,18,21-tetra + CoA  (endoplasmic reticulum)
   Genes: SOAT1

97. Steryl-Ester Acylhydrolase (HMR_3726), EC 3.1.1.13
   cholesterol-ester-6,9,12,15,18,21-tetra + H2O -> (6Z,9Z,12Z,15Z,18Z,21Z)-THA + cholesterol + H+  (endoplasmic reticulum)
   Genes: LIPA

98. Acyl Coenzyme A:Cholesterol O-Acyltransferase (HMR_3668), EC 2.3.1.26
   (4Z,7Z,10Z,13Z,16Z,19Z)-docosahexaenoyl-CoA + cholesterol -> cholesterol-ester-4,7,10,13,16,19-doco + CoA  (endoplasmic reticulum)
   Genes: SOAT1

99. Steryl-Ester Acylhydrolase (HMR_3727), EC 3.1.1.13
   cholesterol-ester-4,7,10,13,16,19-doco + H2O -> cholesterol + DHA + H+  (endoplasmic reticulum)
   Genes: LIPA

100. Acyl Coenzyme A:Cholesterol O-Acyltransferase (HMR_3669), EC 2.3.1.26
   (11Z,14Z,17Z)-eicosatrienoyl-CoA + cholesterol -> cholesterol-ester-11,14,17-eico + CoA  (endoplasmic reticulum)
   Genes: SOAT1

101. Steryl-Ester Acylhydrolase (HMR_3728), EC 3.1.1.13
   cholesterol-ester-11,14,17-eico + H2O -> (11Z,14Z,17Z)-eicosatrienoic acid + cholesterol + H+  (endoplasmic reticulum)
   Genes: LIPA

102. Acyl Coenzyme A:Cholesterol O-Acyltransferase (HMR_3670), EC 2.3.1.26
   13,16,19-docosatrienoyl-CoA + cholesterol -> cholesterol-ester-13,16,19-doco + CoA  (endoplasmic reticulum)
   Genes: SOAT1

103. Steryl-Ester Acylhydrolase (HMR_3729), EC 3.1.1.13
   cholesterol-ester-13,16,19-doco + H2O -> 13,16,19-docosatrienoic acid + cholesterol + H+  (endoplasmic reticulum)
   Genes: LIPA

104. HMR_3671, EC 2.3.1.26
   10,13,16,19-docosatetraenoyl-CoA + cholesterol -> cholesterol-ester-10,13,16,19-docosa + CoA  (endoplasmic reticulum)
   Genes: SOAT1

105. HMR_3672, EC 2.3.1.26
   12,15,18,21-tetracosatetraenoyl-CoA + cholesterol -> cholesterol-ester-12,15,18,21-tetracosa + CoA  (endoplasmic reticulum)
   Genes: SOAT1

106. HMR_3673, EC 2.3.1.26
   cholesterol + linoleoyl-CoA -> cholesterol-ester-lin + CoA  (endoplasmic reticulum)
   Genes: SOAT1
   Evidence: PMID 2760547, 7822296, 9242919

107. HMR_3732, EC 3.1.1.13
   cholesterol-ester-lin + H2O -> cholesterol + H+ + linoleate  (endoplasmic reticulum)
   Genes: LIPA
   Evidence: PMID 11230747, 8112342

108. HMR_3674, EC 2.3.1.26
   cholesterol + gamma-linolenoyl-CoA -> cholesterol-ester-gamma-lin + CoA  (endoplasmic reticulum)
   Genes: SOAT1
   Evidence: PMID 2760547, 7822296, 9242919

109. HMR_3733, EC 3.1.1.13
   cholesterol-ester-gamma-lin + H2O -> cholesterol + gamma-linolenate + H+  (endoplasmic reticulum)
   Genes: LIPA
   Evidence: PMID 11230747, 8112342

110. Acyl Coenzyme A:Cholesterol O-Acyltransferase (HMR_3675), EC 2.3.1.26
   cholesterol + dihomo-gamma-linolenoyl-CoA -> cholesterol-ester-dihomo-gamma + CoA  (endoplasmic reticulum)
   Genes: SOAT1

111. Steryl-Ester Acylhydrolase (HMR_3734), EC 3.1.1.13
   cholesterol-ester-dihomo-gamma + H2O -> cholesterol + dihomo-gamma-linolenate + H+  (endoplasmic reticulum)
   Genes: LIPA

112. HMR_3676, EC 2.3.1.26
   arachidonyl-CoA + cholesterol -> cholesterol-ester-arach + CoA  (endoplasmic reticulum)
   Genes: SOAT1
   Evidence: PMID 2760547, 7822296, 9242919

113. HMR_3735, EC 3.1.1.13
   cholesterol-ester-arach + H2O -> arachidonate + cholesterol + H+  (endoplasmic reticulum)
   Genes: LIPA
   Evidence: PMID 11230747, 8112342

114. Acyl Coenzyme A:Cholesterol O-Acyltransferase (HMR_3677), EC 2.3.1.26
   (7Z,10Z,13Z,16Z)-docosatetraenoyl-CoA + cholesterol -> cholesterol-ester-7,10,13,16-docosa + CoA  (endoplasmic reticulum)
   Genes: SOAT1

115. Steryl-Ester Acylhydrolase (HMR_3736), EC 3.1.1.13
   cholesterol-ester-7,10,13,16-docosa + H2O -> adrenic acid + cholesterol + H+  (endoplasmic reticulum)
   Genes: LIPA

116. Acyl Coenzyme A:Cholesterol O-Acyltransferase (HMR_3678), EC 2.3.1.26
   (9Z,12Z,15Z,18Z)-tetracosatetraenoyl-CoA + cholesterol -> cholesterol-ester-9,12,15,18-tetraco + CoA  (endoplasmic reticulum)
   Genes: SOAT1

117. Steryl-Ester Acylhydrolase (HMR_3737), EC 3.1.1.13
   cholesterol-ester-9,12,15,18-tetraco + H2O -> (9Z,12Z,15Z,18Z)-TTA + cholesterol + H+  (endoplasmic reticulum)
   Genes: LIPA

118. Acyl Coenzyme A:Cholesterol O-Acyltransferase (HMR_3679), EC 2.3.1.26
   (6Z,9Z,12Z,15Z,18Z)-tetracosapentaenoyl-CoA + cholesterol -> cholesterol-ester-6,9,12,15,18-tetraco + CoA  (endoplasmic reticulum)
   Genes: SOAT1

119. Steryl-Ester Acylhydrolase (HMR_3738), EC 3.1.1.13
   cholesterol-ester-6,9,12,15,18-tetraco + H2O -> (6Z,9Z,12Z,15Z,18Z)-TPA + cholesterol + H+  (endoplasmic reticulum)
   Genes: LIPA

120. Acyl Coenzyme A:Cholesterol O-Acyltransferase (HMR_3680), EC 2.3.1.26
   (4Z,7Z,10Z,13Z,16Z)-docosapentaenoyl-CoA + cholesterol -> cholesterol-ester-4,7,10,13,16-docosa + CoA  (endoplasmic reticulum)
   Genes: SOAT1

121. Steryl-Ester Acylhydrolase (HMR_3739), EC 3.1.1.13
   cholesterol-ester-4,7,10,13,16-docosa + H2O -> (4Z,7Z,10Z,13Z,16Z)-DPA + cholesterol + H+  (endoplasmic reticulum)
   Genes: LIPA

122. Acyl Coenzyme A:Cholesterol O-Acyltransferase (HMR_3681), EC 2.3.1.26
   (11Z,14Z)-eicosadienoyl-CoA + cholesterol -> cholesterol-ester-11,14-eicosa + CoA  (endoplasmic reticulum)
   Genes: SOAT1

123. Steryl-Ester Acylhydrolase (HMR_3740), EC 3.1.1.13
   cholesterol-ester-11,14-eicosa + H2O -> (11Z,14Z)-eicosadienoic acid + cholesterol + H+  (endoplasmic reticulum)
   Genes: LIPA

124. Acyl Coenzyme A:Cholesterol O-Acyltransferase (HMR_3682), EC 2.3.1.26
   (13Z,16Z)-docosadienoyl-CoA + cholesterol -> cholesterol-ester-13,16-docosa + CoA  (endoplasmic reticulum)
   Genes: SOAT1

125. Steryl-Ester Acylhydrolase (HMR_3741), EC 3.1.1.13
   cholesterol-ester-13,16-docosa + H2O -> (13Z,16Z)-docosadienoic acid + cholesterol + H+  (endoplasmic reticulum)
   Genes: LIPA

126. HMR_3683, EC 2.3.1.26
   10,13,16-docosatrienoyl-CoA + cholesterol -> cholesterol-ester-10,13,16-docosa + CoA  (endoplasmic reticulum)
   Genes: SOAT1